Membrane Metabolism in an organism or community that the file does not name
Subsystem of R. opacus model A (LBLQMM/RhodococcusGSM), a genome-scale metabolic model of an organism or community that the file does not name. It holds 19 reactions and 3 genes.
The model file names no subsystems; reactions are grouped by the subsystem or pathway that their identifiers have in BiGG, VMH, KEGG or MetaCyc, so a group may be only a fragment of its pathway.

reaction | equation | compartment | EC | gene rule | PMID
FACOALPHDCA | ATP + CoA + Phenol palmitic acid -> AMP + Diphosphate + Phenol palmitic coenzyme A | cytosol | - | - | -
FASm220 | 3 H+ + (S)-Methylmalonyl-CoA + 2 NADPH + Arachidic acid -> CO2 + CoA + H2O + 2 NADP+ + Methyl behenic acid | cytosol | - | WP_005241877.1 | -
FASm240 | 3 H+ + (S)-Methylmalonyl-CoA + 2 NADPH + Methyl behenic acid -> CO2 + CoA + H2O + 2 NADP+ + Dimethyl lignoceric acid | cytosol | - | WP_005241877.1 | -
FASm260 | 3 H+ + (S)-Methylmalonyl-CoA + 2 NADPH + Dimethyl lignoceric acid -> CO2 + CoA + H2O + 2 NADP+ + Tri-methyl hexacosanoate | cytosol | - | WP_005241877.1 | -
FASm280 | 3 H+ + (S)-Methylmalonyl-CoA + 2 NADPH + Tri-methyl hexacosanoate -> CO2 + CoA + H2O + 2 NADP+ + Tetra-methyl octacosanoate | cytosol | - | WP_005241877.1 | -
PDIMAS | 2 H+ + 2 Tetra-methyl octacosanoate + Phthiocerol A -> 2 H2O + Phthiocerol dimycocerosate A (Mtb) | cytosol | - | WP_005241881.1 | -
PPDIMAS | 2 H+ + 2 Tetra-methyl octacosanoate + Phenolphtiocerol -> 2 H2O + Phenol phthiocerol dimycocerosate (Mtb) | cytosol | - | WP_005241881.1 | -
GGLUCT2 | 5 L Glutamyl L alanine -> L-Alanine + 5-Oxoproline | cytosol | - | - | -
PREPTHS2 | 14 H+ + 2 Malonyl-CoA + 2 (S)-Methylmalonyl-CoA + 10 NADPH + Phenol palmitic acid ACP -> 2 CO2 + 4 CoA + 5 H2O + 10 NADP+ + Phenolic phthiocerol precursor bound ACP | cytosol | - | WP_005241877.1 | -
PREPPACPH | H2O + Phenolic phthiocerol precursor bound ACP -> Acyl carrier protein + H+ + Phenolic phthiocerol precursor | cytosol | - | WP_005241865.1 | -
ARACHTA | Acyl carrier protein + Arachidyl coenzyme A <-> CoA + Eicosanoyl-ACP (n-C20:0) | cytosol | - | - | -
PREPTHS | 14 H+ + 2 Malonyl-CoA + 2 (S)-Methylmalonyl-CoA + 10 NADPH + Eicosanoyl-ACP (n-C20:0) -> 2 CO2 + 4 CoA + 5 H2O + 10 NADP+ + Phthiocerol precursor bound ACP | cytosol | - | WP_005241877.1 | -
PREPHACPH | H2O + Phthiocerol precursor bound ACP -> Acyl carrier protein + H+ + Phthiocerol precursor | cytosol | - | WP_005241865.1 | -
PREPTTA | Acyl carrier protein + Phthiocerol precursor bound coenzyme A <-> CoA + Phthiocerol precursor bound ACP | cytosol | - | - | -
FACOALPREPH | ATP + CoA + Phthiocerol precursor -> AMP + Diphosphate + Phthiocerol precursor bound coenzyme A | cytosol | - | WP_005241881.1 | -
PHTHDLS | H+ + Phthiocerol precursor -> CO2 + Phthiodolone | cytosol | - | - | -
PHTHS | S-Adenosyl-L-methionine + NADPH + Phthiodolone -> S-Adenosyl-L-homocysteine + NADP+ + Phthiocerol A | cytosol | - | - | -
PHTHDLS2 | H+ + Phenolic phthiocerol precursor -> CO2 + Phenolic phthiodiolone | cytosol | - | - | -
PHTHS2 | S-Adenosyl-L-methionine + NADPH + Phenolic phthiodiolone -> S-Adenosyl-L-homocysteine + NADP+ + Phenolphtiocerol | cytosol | - | - | -